Cardiolipin Biosynthesis CL(8:0/i-14:0/15:0/18:0) (SMP0386430)

Organism: Homo sapiens
Category: Metabolite Pathway / Metabolic

Reactions among these elements
1. Dihydroxyacetone phosphate + NADH => Glycerol 3-phosphate + NAD; enzyme: Glycerol-3-phosphate dehydrogenase [NAD(+)], cytoplasmic (GPD1)
2. Octanoyl-CoA + Glycerol 3-phosphate => Coenzyme A + LysoPA(8:0/0:0); enzyme: Glycerol-3-phosphate acyltransferase (GPAM)
3. LysoPA(8:0/0:0) + Isotetradecanoyl-CoA => Coenzyme A + PA(8:0/i-14:0); enzyme: 1-Acyl-sn-glycerol-3-phosphate acyltransferase epsilon

Proteins
Glycerol-3-phosphate dehydrogenase [NAD(+)], cytoplasmic (GPD1, P21695); 1-Acyl-sn-glycerol-3-phosphate acyltransferase epsilon (AGPAT5, Q9NUQ2); Phosphatidate cytidylyltransferase 2 (CDS2, O95674); CDP-diacylglycerol--glycerol-3-phosphate 3-phosphatidyltransferase, mitochondrial (PGS1, Q32NB8); Phosphatidylglycerophosphatase and protein-tyrosine phosphatase 1 (PTPMT1, Q8WUK0); Cardiolipin synthase (CRLS1, Q9UJA2); Glycerol-3-phosphate acyltransferase

Genes in the diagram
GPAM

Metabolites
CDP-DG(15:0/18:0); Coenzyme A; Cytidine monophosphate; Cytidine triphosphate; Dihydroxyacetone phosphate; Glycerol 3-phosphate; Hydrogen Ion; Isotetradecanoyl-CoA; LysoPA(8:0/0:0); NAD; NADH; Octanoyl-CoA; PA(8:0/i-14:0); PG(16:0/16:0); Phosphate; Pyrophosphate; Water

Summary
Cardiolipin (CL) is an important component of the inner mitochondrial membrane where it constitutes about 20% of the total lipid composition. It is essential for the optimal function of numerous enzymes that are involved in mitochondrial energy metabolism (Wikipedia). Cardiolipin biosynthesis occurs mainly in the mitochondria, but there also exists an alternative synthesis route for CDP-diacylglycerol that takes place in the endoplasmic reticulum. This second route may supplement this pathway. All membrane-localized enzymes are coloured dark green in the image. First, dihydroxyacetone phosphate (or glycerone phosphate) from glycolysis is used by the cytosolic enzyme glycerol-3-phosphate dehydrogenase [NAD(+)] to synthesize sn-glycerol 3-phosphate. Second, the mitochondrial outer membrane enzyme glycerol-3-phosphate acyltransferase esterifies an acyl-group to the sn-1 position of sn-glycerol 3-phosphate to form 1-acyl-sn-glycerol 3-phosphate (lysophosphatidic acid or LPA). Third, the enzyme 1-acyl-sn-glycerol-3-phosphate acyltransferase converts LPA into phosphatidic acid (PA or 1,2-diacyl-sn-glycerol 3-phosphate) by esterifying an acyl-group to the sn-2 position of the glycerol backbone. PA is then transferred to the inner mitochondrial membrane to continue cardiolipin synthesis. Fourth, magnesium-dependent phosphatidate cytidylyltransferase catalyzes the conversion of PA into CDP-diacylglycerol. Fifth, CDP-diacylglycerol--glycerol-3-phosphate 3-phosphatidyltransferase synthesizes phosphatidylglycerophosphate (PGP). Sixth, phosphatidylglycerophosphatase and protein-tyrosine phosphatase dephosphorylates PGP to form phosphatidylglycerol (PG). Last, cardiolipin synthase catalyzes the synthesis of cardiolipin by transferring a phosphatidyl group from a second CDP-diacylglycerol to PG. It requires a divalent metal cation cofactor.

References
PMID 16678169, PMID 21173190, PMID 22409430, PMID 16460752, PMID 24549054, PMID 7772607, PMID 14702039, PMID 17974005